One subsystem of KBase model GCF_000504125.1, a genome-scale metabolic model of Enterococcus mundtii QU 25: 19 reactions and 30 genes.
The model file names no subsystems; reactions are grouped by the subsystem or pathway that their identifiers have in BiGG, VMH, KEGG or MetaCyc, so a group may be only a fragment of its pathway.

- H2O + Salicin-6P => beta-D-Glucose 6-phosphate + Saligenin in the cytosol. Salicin 6-phosphate glucohydrolase (EC 3.2.1.86), encoded by EMQU_RS01260 and EMQU_RS09410 and EMQU_RS00120 and EMQU_RS10665 and EMQU_RS09415 and EMQU_RS01475 and EMQU_RS02990 and EMQU_RS02330.
- beta-D-Glucose 6-phosphate <=> D-fructose-6-phosphate in the cytosol. beta-D-Glucose 6-phosphate ketol-isomerase (EC 5.3.1.9), encoded by EMQU_RS08640.
- ATP + beta-D-Glucose <=> ADP + H+ + beta-D-Glucose 6-phosphate in the cytosol. ATP:beta-D-glucose 6-phosphotransferase (EC 2.7.1.1, 2.7.1.2), encoded by EMQU_RS08455.
- D-glucose-6-phosphate <=> beta-D-Glucose 6-phosphate in the cytosol. alpha-D-Glucose 6-phosphate ketol-isomerase (EC 5.1.3.15, 5.3.1.9), encoded by EMQU_RS08640.
- NAD + Phosphate + Glyceraldehyde3-phosphate <=> NADH + H+ + 1,3-Bisphospho-D-glycerate in the cytosol. D-Glyceraldehyde-3-phosphate:NAD+ oxidoreductase(phosphorylating) (EC 1.2.1.12, 1.2.1.59), encoded by EMQU_RS09840.
- ATP + 3-Phosphoglycerate <=> ADP + 1,3-Bisphospho-D-glycerate in the cytosol. ATP:3-phospho-D-glycerate 1-phosphotransferase (EC 2.7.2.3), encoded by EMQU_RS09835.
- NAD + L-Lactate <=> NADH + Pyruvate + H+ in the cytosol. (S)-Lactate:NAD+ oxidoreductase (EC 1.1.1.27), encoded by EMQU_RS13320 and EMQU_RS06810.
- ATP + Pyruvate <=> ADP + Phosphoenolpyruvate + H+ in the cytosol. ATP:pyruvate 2-O-phosphotransferase (EC 2.7.1.40), encoded by EMQU_RS04900.
- 2-Phospho-D-glycerate <=> H2O + Phosphoenolpyruvate in the cytosol. 2-phospho-D-glycerate hydro-lyase (phosphoenolpyruvate-forming) (EC 4.2.1.11), encoded by EMQU_RS09825.
- Pyruvate + TPP + H+ => CO2 + 2-Hydroxyethyl-ThPP in the cytosol. pyruvate:thiamin diphosphate acetaldehydetransferase (decarboxylating) (EC 1.2.4.1, 2.2.1.6, 4.1.1.1), encoded by EMQU_RS08840 or (EMQU_RS05850 and EMQU_RS05845).
- Lipoamide + 2-Hydroxyethyl-ThPP <=> TPP + S-Acetyldihydrolipoamide in the cytosol. 2-(alpha-Hydroxyethyl)thiamine diphosphate:lipoamide (EC 1.2.4.1), encoded by EMQU_RS05850 and EMQU_RS05845.
- Acetyl-CoA + Dihydrolipoamide <=> CoA + S-Acetyldihydrolipoamide in the cytosol. acetyl-CoA:enzyme N6-(dihydrolipoyl)lysine S-acetyltransferase (EC 2.3.1.12), encoded by EMQU_RS05855.
- Glyceraldehyde3-phosphate <=> Glycerone-phosphate in the cytosol. D-glyceraldehyde-3-phosphate aldose-ketose-isomerase (EC 5.3.1.1), encoded by EMQU_RS09830.
- H2O + Arbutin-6P => Quinol + beta-D-Glucose 6-phosphate in the cytosol. Arbutin 6-phosphate glucohydrolase (EC 3.2.1.86), encoded by EMQU_RS01260 and EMQU_RS09410 and EMQU_RS00120 and EMQU_RS10665 and EMQU_RS09415 and EMQU_RS01475 and EMQU_RS02990 and EMQU_RS02330.
- 2-Phospho-D-glycerate <=> 3-Phosphoglycerate in the cytosol. 2-Phospho-D-glycerate 2,3-phosphomutase (EC 5.4.2.1, 5.4.2.11, 5.4.2.12), encoded by EMQU_RS00370 and EMQU_RS10475.
- NAD + Ethanol <=> NADH + H+ + Acetaldehyde in the cytosol. Ethanol:NAD+ oxidoreductase (EC 1.1.1.1, 1.1.1.71), encoded by EMQU_RS01100 and EMQU_RS10810 and EMQU_RS12510.
- H2O + NAD + Acetaldehyde => NADH + Acetate + 2 H+ in the cytosol. Acetaldehyde:NAD+ oxidoreductase (EC 1.2.1.3, 1.2.1.5), encoded by EMQU_RS02365.
- Glucose-1-phosphate <=> D-glucose-6-phosphate in the cytosol. alpha-D-Glucose 1-phosphate 1,6-phosphomutase (EC 5.4.2.2, 5.4.2.5), encoded by EMQU_RS09400.
- D-Glucose <=> beta-D-Glucose in the cytosol. D-glucose 1-epimerase (EC 5.1.3.3), encoded by EMQU_RS01900 and EMQU_RS02520.

Subsystem: Glycolysis / Gluconeogenesis